Lactobacillus taiwanensis strain 111w (Tjmoutinho/Lactobacillus): Naphthalene degradation
Organism: Lactobacillus taiwanensis
7 reactions and 4 genes.
The model file names no subsystems; reactions are grouped by the subsystem or pathway that their identifiers have in BiGG, VMH, KEGG or MetaCyc, so a group may be only a fragment of its pathway.

reaction | equation | compartment | EC | gene rule | PMID
rxn04723 | H2O + NAD + 3-Methylsalicylaldehyde <=> NADH + 2 H+ + 3-Methylsalicylate | cytosol | 1.2.1.- | 508451_._13_._peg_._828 | -
(2-naphthyl)methanol:NAD+ oxidoreductase | NAD + (2-Naphthyl)methanol <=> NADH + H+ + 2-Naphthaldehyde | cytosol | 1.1.1.1 | 508451_._13_._peg_._1196 or 508451_._13_._peg_._1871 or 508451_._13_._peg_._359 | -
rxn04737 | H2O + NAD + 2-Naphthaldehyde <=> NADH + 2 H+ + 2-Naphthoic acid | cytosol | 1.2.1.- | 508451_._13_._peg_._828 | -
salicylaldehyde:NAD+ oxidoreductase | H2O + NAD + Salicylaldehyde <=> NADH + 2 H+ + SALC | cytosol | 1.2.1.-, 1.2.1.65 | 508451_._13_._peg_._828 | -
1-hydroxymethylnaphthalene:NAD+ oxidoreductase | NAD + 1-Naphthalenemethanol <=> NADH + H+ + 1-Naphthaldehyde | cytosol | 1.1.1.1 | 508451_._13_._peg_._1196 or 508451_._13_._peg_._1871 or 508451_._13_._peg_._359 | -
rxn04727 | H2O + NAD + 1-Naphthaldehyde <=> NADH + 2 H+ + 1-Naphthoic acid | cytosol | 1.2.1.- | 508451_._13_._peg_._828 | -
rxn04744 | H2O + NAD + 4-Hydroxymethylsalicylaldehyde <=> NADH + 2 H+ + 4-Hydroxymethylsalicylate | cytosol | 1.2.1.- | 508451_._13_._peg_._828 | -

Genes: 508451_._13_._peg_._828, 508451_._13_._peg_._1196, 508451_._13_._peg_._1871, 508451_._13_._peg_._359